(R)- and (S)-3-hydroxybutanoate biosynthesis (engineered) in an organism or community that the file does not name
Subsystem of akk_GCF_018847015.1 (Zhangjyfree/fast-mic-manuscript), a genome-scale metabolic model of an organism or community that the file does not name. It holds 9 reactions and 1 gene.

reaction | equation | compartment | EC | gene rule | PMID
rxn06038_c0: (3R)-3-Hydroxyacyl-CoA:NADP+ oxidoreductase | NADP + (R)-3-Hydroxyacyl-CoA <-> H+ + NADPH + 3-Oxoacyl-CoA | cytosol | 1.1.1.36 | NZ_CP072018_1_1371 | -
rxn11381_c0: 3_Hydroxybutyryl_CoA_reductase | NAD + M_3_Hydroxybutyryl_CoA <-> 2 H+ + NADH + Acetoacetyl-CoA | cytosol | 1.1.1.36 | NZ_CP072018_1_1371 | -
rxn01453_c0: (R)-3-Hydroxybutanoyl-CoA:NADP+ oxidoreductase | H+ + NADPH + Acetoacetyl-CoA -> NADP + (R)-3-Hydroxybutanoyl-CoA | cytosol | 1.1.1.36 | NZ_CP072018_1_1371 | -
rxn03861_c0: (S)-3-Hydroxybutanoyl-CoA:NADP+ oxidoreductase | 2 H+ + NADPH + Acetoacetyl-CoA -> NADP + 3-Hydroxybutanoyl-CoA | cytosol | 1.1.1.36 | NZ_CP072018_1_1371 | -
rxn12767_c0: (3R)-3-Hydroxyacyl-CoA:NADP+ oxidoreductase | H+ + NADPH + 3-Oxodecanoyl-CoA <-> NADP + (R)-Hydroxydecanoyl-CoA | cytosol | 1.1.1.36 | NZ_CP072018_1_1371 | -
rxn12768_c0: (R)-Hydroxyacyl-CoA:NADP oxidoreductase | H+ + NADPH + 3-Oxododecanoyl-CoA <-> NADP + (R)-3-Hydroxydodecanoyl-CoA | cytosol | 1.1.1.36 | NZ_CP072018_1_1371 | -
rxn12769_c0: (3R)-3-Hydroxyacyl-CoA:NADP+ oxidoreductase | H+ + NADPH + 3-Oxotetradecanoyl-CoA <-> NADP + (R)-3-hydroxytetradecanoyl-coa | cytosol | 1.1.1.36 | NZ_CP072018_1_1371 | -
rxn12770_c0: (3R)-3-Hydroxyacyl-CoA:NADP+ oxidoreductase | H+ + NADPH + 3-Oxohexanoyl-CoA <-> NADP + (R)-Hydroxyhexanoyl-CoA | cytosol | 1.1.1.36 | NZ_CP072018_1_1371 | -
rxn12771_c0: (3R)-3-Hydroxyacyl-CoA:NADP+ oxidoreductase | H+ + NADPH + 3-Oxooctanoyl-CoA <-> NADP + (R)-Hydroxyoctanoyl-CoA | cytosol | 1.1.1.36 | NZ_CP072018_1_1371 | -